One subsystem of iBova (maureencarey/paradigm), a genome-scale metabolic model of an organism or community that the file does not name: 65 reactions.
The model file names no subsystems; reactions are grouped by the subsystem or pathway that their identifiers have in BiGG, VMH, KEGG or MetaCyc, so a group may be only a fragment of its pathway.

1. CAATPS
   ATP [cytoplasm] + 2 Calcium [cytoplasm] + H2O [cytoplasm] -> ADP [cytoplasm] + 2 Calcium [extracellular] + H+ [extracellular] + Phosphate [cytoplasm]
   MetaNetX MNXR96438

2. Aminophospholipid translocase (pe1801829Z12Z), extracellular
   ATP [cytoplasm] + H2O [cytoplasm] + Phosphatidylethanolamine (18:0/18:2(9Z,12Z)) [cytoplasm] -> ADP [cytoplasm] + H+ [cytoplasm] + Phosphatidylethanolamine (18:0/18:2(9Z,12Z)) [extracellular] + Phosphate [cytoplasm]
   MetaNetX MNXR102447

3. Aminophospholipid translocase (pe18111Z1829Z12Z), extracellular
   ATP [cytoplasm] + H2O [cytoplasm] + Phosphatidylethanolamine (18:1(11Z)/18:2(9Z,12Z)) [cytoplasm] -> ADP [cytoplasm] + H+ [cytoplasm] + Phosphatidylethanolamine (18:1(11Z)/18:2(9Z,12Z)) [extracellular] + Phosphate [cytoplasm]
   MetaNetX MNXR102452

4. Aminophospholipid translocase (pe18111Z1835Z9Z12Z), extracellular
   ATP [cytoplasm] + H2O [cytoplasm] + Phosphatidylethanolamine (18:1(11Z)/18:3(5Z,9Z,12Z)) [cytoplasm] -> ADP [cytoplasm] + H+ [cytoplasm] + Phosphatidylethanolamine (18:1(11Z)/18:3(5Z,9Z,12Z)) [extracellular] + Phosphate [cytoplasm]
   MetaNetX MNXR102453

5. Aminophospholipid translocase (pe1819Z1819Z), extracellular
   ATP [cytoplasm] + H2O [cytoplasm] + Phosphatidylethanolamine (18:1(9Z)/18:1(9Z)) [cytoplasm] -> ADP [cytoplasm] + H+ [cytoplasm] + Phosphatidylethanolamine (18:1(9Z)/18:1(9Z)) [extracellular] + Phosphate [cytoplasm]
   MetaNetX MNXR102455

6. Aminophospholipid translocase (pe1819Z1845Z9Z12Z15Z), extracellular
   ATP [cytoplasm] + H2O [cytoplasm] + Phosphatidylethanolamine (18:1(9Z)/18:4(5Z,9Z,12Z,15Z)) [cytoplasm] -> ADP [cytoplasm] + H+ [cytoplasm] + Phosphatidylethanolamine (18:1(9Z)/18:4(5Z,9Z,12Z,15Z)) [extracellular] + Phosphate [cytoplasm]
   MetaNetX MNXR102458

7. Aminophospholipid translocase (pgp18111Z160), extracellular
   ATP [cytoplasm] + H2O [cytoplasm] + Phosphatidylglycerophosphate (1-(11Z)-octadecenoyl,2-hexadecanoyl, 18:1(11Z)/16:0) [cytoplasm] -> ADP [cytoplasm] + H+ [cytoplasm] + Phosphatidylglycerophosphate (1-(11Z)-octadecenoyl,2-hexadecanoyl, 18:1(11Z)/16:0) [extracellular] + Phosphate [cytoplasm]
   MetaNetX MNXR102556

8. D fructose transport in via proton symport
   D-Fructose [extracellular] + H+ [extracellular] -> D-Fructose [cytoplasm] + H+ [cytoplasm]
   MetaNetX MNXR99664

9. Aminophospholipid translocase (pail1819Z160), extracellular
   ATP [cytoplasm] + H2O [cytoplasm] + 1-Phosphatidyl-D-myo-inositol (1-(9Z)-octadecenoyl,2-hexadecanoyl, 18:1(9Z)/16:0) [cytoplasm] -> ADP [cytoplasm] + H+ [cytoplasm] + 1-Phosphatidyl-D-myo-inositol (1-(9Z)-octadecenoyl,2-hexadecanoyl, 18:1(9Z)/16:0) [extracellular] + Phosphate [cytoplasm]
   MetaNetX MNXR102330

10. Aminophospholipid translocase (pe1801819Z), extracellular
   ATP [cytoplasm] + H2O [cytoplasm] + Phosphatidylethanolamine (18:0/18:1(9Z)) [cytoplasm] -> ADP [cytoplasm] + H+ [cytoplasm] + Phosphatidylethanolamine (18:0/18:1(9Z)) [extracellular] + Phosphate [cytoplasm]
   MetaNetX MNXR102446

11. Aminophospholipid translocase (pe1819Z1829Z12Z), extracellular
   ATP [cytoplasm] + H2O [cytoplasm] + Phosphatidylethanolamine (18:1(9Z)/18:2(9Z,12Z)) [cytoplasm] -> ADP [cytoplasm] + H+ [cytoplasm] + Phosphatidylethanolamine (18:1(9Z)/18:2(9Z,12Z)) [extracellular] + Phosphate [cytoplasm]
   MetaNetX MNXR102456

12. Aminophospholipid translocase (pg18111Z160), extracellular
   ATP [cytoplasm] + H2O [cytoplasm] + Phosphatidylglycerol (1-(11Z)-octadecenoyl,2-hexadecanoyl, 18:1(11Z)/16:0) [cytoplasm] -> ADP [cytoplasm] + H+ [cytoplasm] + Phosphatidylglycerol (1-(11Z)-octadecenoyl,2-hexadecanoyl, 18:1(11Z)/16:0) [extracellular] + Phosphate [cytoplasm]
   MetaNetX MNXR102522

13. Aminophospholipid translocase (pg1819Z160), extracellular
   ATP [cytoplasm] + H2O [cytoplasm] + Phosphatidylglycerol (1-(9Z)-octadecenoyl,2-hexadecanoyl, 18:1(9Z)/16:0) [cytoplasm] -> ADP [cytoplasm] + H+ [cytoplasm] + Phosphatidylglycerol (1-(9Z)-octadecenoyl,2-hexadecanoyl, 18:1(9Z)/16:0) [extracellular] + Phosphate [cytoplasm]
   MetaNetX MNXR102523

14. Aminophospholipid translocase (pgp1819Z160), extracellular
   ATP [cytoplasm] + H2O [cytoplasm] + Phosphatidylglycerophosphate (1-(9Z)-octadecenoyl,2-hexadecanoyl, 18:1(9Z)/16:0) [cytoplasm] -> ADP [cytoplasm] + H+ [cytoplasm] + Phosphatidylglycerophosphate (1-(9Z)-octadecenoyl,2-hexadecanoyl, 18:1(9Z)/16:0) [extracellular] + Phosphate [cytoplasm]
   MetaNetX MNXR102557

15. Acetate reversible transport via proton symport
   Acetate [extracellular] + H+ [extracellular] -> Acetate [cytoplasm] + H+ [cytoplasm]
   MetaNetX MNXR95429

16. Glucose transport  uniport
   D-Glucose [extracellular] -> D-Glucose [cytoplasm]
   MetaNetX MNXR100188

17. D mannose transport in via proton symport
   H+ [extracellular] + D-Mannose [extracellular] -> H+ [cytoplasm] + D-Mannose [cytoplasm]
   MetaNetX MNXR101403

18. Phosphate reversible transport via symport
   H+ [extracellular] + Phosphate [extracellular] -> H+ [cytoplasm] + Phosphate [cytoplasm]
   Rhea 29939, 29940; MetaNetX MNXR102872

19. Ferrous iron uptake (GTP-dependent), plasma membrane
   Fe2+ [extracellular] + GTP [cytoplasm] + H2O [cytoplasm] -> Fe2+ [cytoplasm] + GDP [cytoplasm] + H+ [cytoplasm] + Phosphate [cytoplasm]
   MetaNetX MNXR99502

20. Aminophospholipid translocase (pe1801835Z9Z12Z), extracellular
   ATP [cytoplasm] + H2O [cytoplasm] + Phosphatidylethanolamine (18:0/18:3(5Z,9Z,12Z)) [cytoplasm] -> ADP [cytoplasm] + H+ [cytoplasm] + Phosphatidylethanolamine (18:0/18:3(5Z,9Z,12Z)) [extracellular] + Phosphate [cytoplasm]
   MetaNetX MNXR102448

21. Aminophospholipid translocase (pe1801845Z9Z12Z15Z), extracellular
   ATP [cytoplasm] + H2O [cytoplasm] + Phosphatidylethanolamine (18:0/18:4(5Z,9Z,12Z,15Z)) [cytoplasm] -> ADP [cytoplasm] + H+ [cytoplasm] + Phosphatidylethanolamine (18:0/18:4(5Z,9Z,12Z,15Z)) [extracellular] + Phosphate [cytoplasm]
   MetaNetX MNXR102449

22. Aminophospholipid translocase (pe18111Z1819Z), extracellular
   ATP [cytoplasm] + H2O [cytoplasm] + Phosphatidylethanolamine (18:1(11Z)/18:1(9Z)) [cytoplasm] -> ADP [cytoplasm] + H+ [cytoplasm] + Phosphatidylethanolamine (18:1(11Z)/18:1(9Z)) [extracellular] + Phosphate [cytoplasm]
   MetaNetX MNXR102451

23. Aminophospholipid translocase (pe18111Z1845Z9Z12Z15Z), extracellular
   ATP [cytoplasm] + H2O [cytoplasm] + Phosphatidylethanolamine (18:1(11Z)/18:4(5Z,9Z,12Z,15Z)) [cytoplasm] -> ADP [cytoplasm] + H+ [cytoplasm] + Phosphatidylethanolamine (18:1(11Z)/18:4(5Z,9Z,12Z,15Z)) [extracellular] + Phosphate [cytoplasm]
   MetaNetX MNXR102454

24. Aminophospholipid translocase (pe1829Z12Z1835Z9Z12Z), extracellular
   ATP [cytoplasm] + H2O [cytoplasm] + Phosphatidylethanolamine (18:2(9Z,12Z)/18:3(5Z,9Z,12Z)) [cytoplasm] -> ADP [cytoplasm] + H+ [cytoplasm] + Phosphatidylethanolamine (18:2(9Z,12Z)/18:3(5Z,9Z,12Z)) [extracellular] + Phosphate [cytoplasm]
   MetaNetX MNXR102460

25. ATPase  cytosolic, EC 3.6.3.3, 3.6.3.38, 3.6.3.28, 3.6.3.21, 3.6.3.32, 3.6.3.34, 3.6.3.31, 3.6.3.20, 3.6.3.47, 3.6.3.41, 3.6.4.3, 3.6.4.7, 3.6.3.51, 3.6.4.1, 3.6.4.11, 3.6.3.6, 3.6.3.26, 3.6.3.7, 3.6.3.4, 3.6.3.49, 3.6.4.6, 3.6.4.9, 3.6.3.11, 3.6.1.3, 3.6.3.22, 3.6.3.5, 3.6.3.29, 3.6.3.18, 3.6.3.42, 3.6.3.17, 3.6.3.44, 3.6.3.19, 3.6.3.2, 3.6.3.25, 3.6.3.14, 3.6.4.8, 3.6.3.43, 3.6.3.30, 3.6.3.23, 3.6.3.8, 3.6.3.37, 3.6.3.15, 3.6.3.48, 3.6.3.36, 3.6.3.12, 3.6.4.4, 3.6.3.27, 3.6.3.24, 3.6.3.52, 3.6.3.1, 3.6.4.5, 3.6.3.54, 3.6.3.39, 3.6.1.8, 3.6.4.13, 3.6.3.10, 3.6.3.16, 3.6.1.15, 3.6.1.5, 3.6.4.2, 3.6.3.33, 3.6.3.50, 3.6.3.35, 3.6.4.12, 3.6.3.9, 3.6.3.40, 3.6.4.10, 3.6.3.53, 3.6.3.46
   ATP [cytoplasm] + H2O [cytoplasm] -> ADP [cytoplasm] + H+ [extracellular] + Phosphate [cytoplasm]
   Rhea 13066, 13067; KEGG R00086; MetaNetX MNXR96131

26. Aminophospholipid translocase (pail18111Z160), extracellular
   ATP [cytoplasm] + H2O [cytoplasm] + 1-Phosphatidyl-D-myo-inositol (1-(11Z)-octadecenoyl,2-hexadecanoyl, 18:1(11Z)/16:0) [cytoplasm] -> ADP [cytoplasm] + H+ [cytoplasm] + 1-Phosphatidyl-D-myo-inositol (1-(11Z)-octadecenoyl,2-hexadecanoyl, 18:1(11Z)/16:0) [extracellular] + Phosphate [cytoplasm]
   MetaNetX MNXR102329

27. Aminophospholipid translocase (pe1819Z1835Z9Z12Z), extracellular
   ATP [cytoplasm] + H2O [cytoplasm] + Phosphatidylethanolamine (18:1(9Z)/18:3(5Z,9Z,12Z)) [cytoplasm] -> ADP [cytoplasm] + H+ [cytoplasm] + Phosphatidylethanolamine (18:1(9Z)/18:3(5Z,9Z,12Z)) [extracellular] + Phosphate [cytoplasm]
   MetaNetX MNXR102457

28. Uptake of Hexadecanoate by the enterocytes, EC 6.2.1.3
   ATP [cytoplasm] + CoA [cytoplasm] + Hexadecanoate (n-C16:0) [extracellular] -> AMP [cytoplasm] + Palmitoyl-CoA (n-C16:0CoA) [cytoplasm] + Diphosphate [cytoplasm]
   MetaNetX MNXR102341

29. Phosphate transport in/out via two Na+ symporter
   2 Sodium [extracellular] + Phosphate [extracellular] -> 2 Sodium [cytoplasm] + Phosphate [cytoplasm]
   MetaNetX MNXR102876

30. Ca ATPase
   ATP [cytoplasm] + Calcium [cytoplasm] + H2O [cytoplasm] -> ADP [cytoplasm] + Calcium [extracellular] + H+ [extracellular] + Phosphate [cytoplasm]

31. Phosphate transport in/out via Na+ symporter
   1.5 Sodium [extracellular] + Phosphate [extracellular] -> 1.5 Sodium [cytoplasm] + Phosphate [cytoplasm]
   MetaNetX MNXR102875

32. ATP-binding Cassette (ABC) TCDB:3.A.1.208.15
   ATP [cytoplasm] + Reduced glutathione [cytoplasm] + H2O [cytoplasm] -> ADP [cytoplasm] + Reduced glutathione [extracellular] + H+ [cytoplasm] + Phosphate [cytoplasm]
   Rhea 29787, 29794; MetaNetX MNXR100447

33. Uptake of uptake of Hexadecanoate by the enterocytes by the enterocytes
   ATP [cytoplasm] + CoA [cytoplasm] + Tetradecanoate (n-C14:0) [extracellular] -> AMP [cytoplasm] + Diphosphate [cytoplasm] + Tetradecanoyl-CoA (n-C14:0CoA) [cytoplasm]
   MetaNetX MNXR104970

34. Formate transport via diffusion
   Formate [extracellular] -> Formate [cytoplasm]
   Rhea 29680, 29681; MetaNetX MNXR99620

35. D-glucose transport in via proton symport
   D-Glucose [extracellular] + H+ [extracellular] -> D-Glucose [cytoplasm] + H+ [cytoplasm]
   MetaNetX MNXR100238

36. D-glucose transport in via proton symport
   D-Glucose [extracellular] + 2 H+ [extracellular] -> D-Glucose [cytoplasm] + 2 H+ [cytoplasm]
   MetaNetX MNXR100239

37. Transport of SerLysHis, Extracellular
   H+ [extracellular] + Seryl-Lysyl-Histidine [extracellular] -> H+ [cytoplasm] + Seryl-Lysyl-Histidine [cytoplasm]

38. 5-Formyltetrahydrofolate Transport via Anion Exchange
   5-Formyltetrahydrofolate [extracellular] + H2O [cytoplasm] -> 5-Formyltetrahydrofolate [cytoplasm] + H2O [extracellular]

39. Transport of SerPheLys, Extracellular
   H+ [extracellular] + Seryl-Phenylalanyl-Lysine [extracellular] -> H+ [cytoplasm] + Seryl-Phenylalanyl-Lysine [cytoplasm]

40. Transport of AspValAsn, Extracellular
   Aspartyl-Valyl-Asparagine [extracellular] + H+ [extracellular] -> Aspartyl-Valyl-Asparagine [cytoplasm] + H+ [cytoplasm]

41. L cysteine reversible transport via proton symport
   L-Cysteine [extracellular] + H+ [extracellular] <-> L-Cysteine [cytoplasm] + H+ [cytoplasm]
   MetaNetX MNXR97027

42. Transport of IleAsnHis, Extracellular
   H+ [extracellular] + Isoleucyl-Asparaginyl-Histidine [extracellular] -> H+ [cytoplasm] + Isoleucyl-Asparaginyl-Histidine [cytoplasm]

43. Transport of ThrThrArg, Extracellular
   H+ [extracellular] + Threonyl-Threonyl-Arginine [extracellular] -> H+ [cytoplasm] + Threonyl-Threonyl-Arginine [cytoplasm]

44. Transport of IMP
   IMP [extracellular] -> IMP [cytoplasm]

45. NMN transport via NMN glycohydrolase, EC 3.2.2.14
   H2O [cytoplasm] + NMN [extracellular] -> H+ [cytoplasm] + Nicotinamide [cytoplasm] + Alpha-D-Ribose 5-phosphate [cytoplasm]
   MetaNetX MNXR101974

46. Hydrogen peroxide transport via diffusion
   Hydrogen peroxide [extracellular] <-> Hydrogen peroxide [cytoplasm]
   MetaNetX MNXR98640

47. Transport of TrpThrIle, Extracellular
   H+ [extracellular] + Tryptophanyl-Threonyl-Isoleucine [extracellular] -> H+ [cytoplasm] + Tryptophanyl-Threonyl-Isoleucine [cytoplasm]

48. HMR 9642
   ADPribose 2'-phosphate [cytoplasm] -> ADPribose 2'-phosphate [extracellular]

49. AMPt
   AMP [extracellular] -> AMP [cytoplasm]
   MetaNetX MNXR95830

50. H2O transport via diffusion
   H2O [extracellular] <-> H2O [cytoplasm]
   Rhea 29670, 29667; MetaNetX MNXR98641

51. Transport of ArgSerSer, Extracellular
   Arginyl-Seryl-Serine [extracellular] + H+ [extracellular] -> Arginyl-Seryl-Serine [cytoplasm] + H+ [cytoplasm]

52. ADPribose transport
   ADPribose [extracellular] -> ADPribose [cytoplasm]
   MetaNetX MNXR95481

53. Transport of IleProLys, Extracellular
   H+ [extracellular] + Isolecyl-Prolyl-Lysine [extracellular] -> H+ [cytoplasm] + Isolecyl-Prolyl-Lysine [cytoplasm]

54. Oxidized glutathione irreversible uniport
   Oxidized glutathione [extracellular] -> Oxidized glutathione [cytoplasm]
   MetaNetX MNXR100443

55. Transport of AsntyrThr, Extracellular
   Asparaginyl-Tyrosyl-Threonine [extracellular] + H+ [extracellular] -> Asparaginyl-Tyrosyl-Threonine [cytoplasm] + H+ [cytoplasm]

56. Transport of LysLysLys, Extracellular
   H+ [extracellular] + Lysyl-Lysyl-Lysine [extracellular] -> H+ [cytoplasm] + Lysyl-Lysyl-Lysine [cytoplasm]

57. Transport of ValLeuPhe, Extracellular
   H+ [extracellular] + Valyl-Leucyl-Phenylalanine [extracellular] -> H+ [cytoplasm] + Valyl-Leucyl-Phenylalanine [cytoplasm]

58. Transport of GlnAsnGln, Extracellular
   Glutaminyl-Asparaginyl-Glutamine [extracellular] + H+ [extracellular] -> Glutaminyl-Asparaginyl-Glutamine [cytoplasm] + H+ [cytoplasm]

59. Transport of LeuAsnAsp, Extracellular
   H+ [extracellular] + Leucyl-Asparaginyl-Aspartate [extracellular] -> H+ [cytoplasm] + Leucyl-Asparaginyl-Aspartate [cytoplasm]

60. ABC bile acid transporter
   ATP [cytoplasm] + H2O [cytoplasm] + Taurocholic acid [cytoplasm] -> ADP [cytoplasm] + H+ [cytoplasm] + Phosphate [cytoplasm] + Taurocholic acid [extracellular]
   Rhea 50055, 50052; MetaNetX MNXR104744

61. Bile Acid Transport by ABCa8
   ATP [cytoplasm] + H2O [cytoplasm] + Taurocholic acid [extracellular] -> ADP [cytoplasm] + H+ [cytoplasm] + Phosphate [cytoplasm] + Taurocholic acid [cytoplasm]

62. Transport of S-Adenosyl-L-Methionine, Paracellular Transport
   S-Adenosyl-L-methionine [cytoplasm] -> S-Adenosyl-L-methionine [extracellular]

63. S adenosyl L methionine transport in via proton symport
   S-Adenosyl-L-methionine [extracellular] + H+ [extracellular] -> S-Adenosyl-L-methionine [cytoplasm] + H+ [cytoplasm]
   MetaNetX MNXR95810

64. Sulfate transport via bicarbonate countertransport
   2 Bicarbonate [cytoplasm] + Sulfate [extracellular] -> 2 Bicarbonate [extracellular] + Sulfate [cytoplasm]
   MetaNetX MNXR104463

65. Sulfate transport, extracellular
   2 H+ [cytoplasm] + Sulfate [cytoplasm] -> 2 H+ [extracellular] + Sulfate [extracellular]

Subsystem: Transport, extracellular